S70_minglc_871_04-11-2021 (andreas-wagner-uzh/community-assembly-2022): Flavonoid biosynthesis
Organism: an organism or community that the file does not name
6 reactions.
The model file names no subsystems; reactions are grouped by the subsystem or pathway that their identifiers have in BiGG, VMH, KEGG or MetaCyc, so a group may be only a fragment of its pathway.

- Homoeriodictyol chalcone => Homoeriodictyol in the cytosol. rxn07782, no gene assigned.
- NADPH + H+ + Garbanzol => NADP + 5-Deoxyleucopelargonidin in the cytosol. 5-deoxyleucopelargonidin:NADP+ 4-oxidoreductase, no gene assigned.
- O2 + 2-Oxoglutarate + cis-3,4-Leucopelargonidin => H2O + CO2 + Succinate + Aromadendrin in the cytosol. leucocyanidin,2-oxoglutarate:oxygen oxidoreductase, no gene assigned.
- Liquiritigenin => 2 H+ + 7,4'-Dihydroxyflavone in the cytosol. rxn07526, no gene assigned.
- O2 + 2-Oxoglutarate + Resivit => H2O + CO2 + Succinate + Taxifolin in the cytosol. leucocyanidin,2-oxoglutarate:oxygen oxidoreductase, no gene assigned.
- NADPH + H+ + Fustin => NADP + Fisetinin-3,4-diol in the cytosol. 5-deoxyleucocyanidin:NADP+ 4-oxidoreductase, no gene assigned.